# Cardiolipin Biosynthesis CL(20:4(5Z,8Z,11Z,14Z)/20:4(5Z,8Z,11Z,14Z)/22:6(4Z,7Z,10Z,13Z,16Z,19Z)/18:1(9Z)) (SMP0029732, PW030609)

Organism: Homo sapiens
Category: Metabolic

## Description
Cardiolipin (CL) is an important component of the inner mitochondrial membrane where it constitutes about 20% of the total lipid composition. It is essential for the optimal function of numerous enzymes that are involved in mitochondrial energy metabolism. (Wikipedia) Cardiolipin biosynthesis occurs mainly in the mitochondria, but there also exists an alternative synthesis route for CDP-diacylglycerol that takes place in the endoplasmic reticulum. This second route may supplement this pathway. All membrane-localized enzymes are coloured dark green in the image. First, dihydroxyacetone phosphate (or glycerone phosphate) from glycolysis is used by the cytosolic enzyme glycerol-3-phosphate dehydrogenase [NAD(+)] to synthesize sn-glycerol 3-phosphate. Second, the mitochondrial outer membrane enzyme glycerol-3-phosphate acyltransferase esterifies an acyl-group to the sn-1 position of sn-glycerol 3-phosphate to form 1-acyl-sn-glycerol 3-phosphate (lysophosphatidic acid or LPA). Third, the enzyme 1-acyl-sn-glycerol-3-phosphate acyltransferase converts LPA into phosphatidic acid (PA or 1,2-diacyl-sn-glycerol 3-phosphate) by esterifying an acyl-group to the sn-2 position of the glycerol backbone. PA is then transferred to the inner mitochondrial membrane to continue cardiolipin synthesis. Fourth, magnesium-dependent phosphatidate cytidylyltransferase catalyzes the conversion of PA into CDP-diacylglycerol. Fifth, CDP-diacylglycerol--glycerol-3-phosphate 3-phosphatidyltransferase synthesizes phosphatidylglycerophosphate (PGP). Sixth, phosphatidylglycerophosphatase and protein-tyrosine phosphatase dephosphorylates PGP to form phosphatidylglycerol (PG). Last, cardiolipin synthase catalyzes the synthesis of cardiolipin by transferring a phosphatidyl group from a second CDP-diacylglycerol to PG. It requires a divalent metal cation cofactor.

## Steps
1. NADH + Dihydroxyacetone phosphate + Hydrogen Ion => NAD + Glycerol 3-phosphate; catalyst: Glycerol-3-phosphate dehydrogenase [NAD(+)], cytoplasmic (GPD1)
2. Arachidonyl-CoA + Glycerol 3-phosphate => Coenzyme A + LPA(20:4(5Z,8Z,11Z,14Z)/0:0); catalyst: Glycerol-3-phosphate acyltransferase 1, mitochondrial (GPAM)
3. LPA(20:4(5Z,8Z,11Z,14Z)/0:0) + Arachidonyl-CoA => Coenzyme A + PA(20:4(5Z,8Z,11Z,14Z)/20:4(5Z,8Z,11Z,14Z)); catalyst: 1-acyl-sn-glycerol-3-phosphate acyltransferase epsilon (AGPAT5)
4. Cytidine triphosphate + PA(20:4(5Z,8Z,11Z,14Z)/20:4(5Z,8Z,11Z,14Z)) => Pyrophosphate + CDP-DG(20:4(5Z,8Z,11Z,14Z)/20:4(5Z,8Z,11Z,14Z)); catalyst: Phosphatidate cytidylyltransferase 2 (CDS2); EC 2.7.7.41
5. CDP-DG(20:4(5Z,8Z,11Z,14Z)/20:4(5Z,8Z,11Z,14Z)) + Glycerol 3-phosphate => Cytidine monophosphate + PGP(20:4(5Z,8Z,11Z,14Z)/20:4(5Z,8Z,11Z,14Z)); catalyst: CDP-diacylglycerol--glycerol-3-phosphate 3-phosphatidyltransferase, mitochondrial (PGS1); EC 2.7.8.5
6. Water + PGP(20:4(5Z,8Z,11Z,14Z)/20:4(5Z,8Z,11Z,14Z)) => Phosphate + PG(20:4(5Z,8Z,11Z,14Z)/20:4(5Z,8Z,11Z,14Z)); catalyst: Phosphatidylglycerophosphatase and protein-tyrosine phosphatase 1 (PTPMT1)
7. CDP-DG(22:6(4Z,7Z,10Z,13Z,16Z,19Z)/18:1(9Z)) + PG(20:4(5Z,8Z,11Z,14Z)/20:4(5Z,8Z,11Z,14Z)) => Cytidine monophosphate + CL(20:4(5Z,8Z,11Z,14Z)/20:4(5Z,8Z,11Z,14Z)/22:6(4Z,7Z,10Z,13Z,16Z,19Z)/18:1(9Z)); catalyst: Cardiolipin synthase (CRLS1)

## Linked pathways
Glycolysis via Dihydroxyacetone phosphate

## Proteins
Phosphatidate cytidylyltransferase 2 (CDS2, O95674); Cardiolipin synthase (CRLS1, Q9UJA2); CDP-diacylglycerol--glycerol-3-phosphate 3-phosphatidyltransferase, mitochondrial (PGS1, Q32NB8); Glycerol-3-phosphate acyltransferase 1, mitochondrial (GPAM, Q9HCL2); Glycerol-3-phosphate dehydrogenase [NAD(+)], cytoplasmic (GPD1, P21695); Phosphatidylglycerophosphatase and protein-tyrosine phosphatase 1 (PTPMT1, Q8WUK0); 1-acyl-sn-glycerol-3-phosphate acyltransferase epsilon (AGPAT5, Q9NUQ2)

## Metabolites
Arachidonyl-CoA; CDP-DG(20:4(5Z,8Z,11Z,14Z)/20:4(5Z,8Z,11Z,14Z)); CDP-DG(22:6(4Z,7Z,10Z,13Z,16Z,19Z)/18:1(9Z)); CL(20:4(5Z,8Z,11Z,14Z)/20:4(5Z,8Z,11Z,14Z)/22:6(4Z,7Z,10Z,13Z,16Z,19Z)/18:1(9Z)); Coenzyme A; Cytidine monophosphate; Cytidine triphosphate; Dihydroxyacetone phosphate; Glycerol 3-phosphate; Hydrogen Ion; LPA(20:4(5Z,8Z,11Z,14Z)/0:0); NAD; NADH; PA(20:4(5Z,8Z,11Z,14Z)/20:4(5Z,8Z,11Z,14Z)); PG(20:4(5Z,8Z,11Z,14Z)/20:4(5Z,8Z,11Z,14Z)); PGP(20:4(5Z,8Z,11Z,14Z)/20:4(5Z,8Z,11Z,14Z)); Phosphate; Pyrophosphate; Water

## References
PMID 16678169, PMID 21173190, PMID 22409430, PMID 18238778, PMID 16460752, PMID 24549054, PMID 7772607, PMID 14702039, PMID 17974005